AGORA2 Staphylococcus aureus subsp aureus C160: Ubiquinone and other terpenoid-quinone biosynthesis
Organism: Staphylococcus aureus subsp aureus C160
24 reactions and 11 genes.

1. Hydroxybenzoate octaprenyltransferase (HBZOPT), EC 2.5.1.39
   4-hydroxybenzoate + all-trans-Octaprenyl diphosphate => 3-Octaprenyl-4-hydroxybenzoate + Diphosphate  (cytosol)
   MetaNetX MNXR55621

2. Octaprenyl-hydroxybenzoate decarboxylase (OPHBDC), EC 4.1.1.-
   3-Octaprenyl-4-hydroxybenzoate + H+ => 2-Octaprenylphenol + CO2  (cytosol)
   MetaNetX MNXR3978

3. 2-Octaprenylphenol hydroxylase (anaerobic) (OPHHX3)
   2-Octaprenylphenol + 2 ATP + 3 H2O + NAD+ => 2-Octaprenyl-6-hydroxyphenol + 2 ADP + 3 H+ + NADH + 2 phosphate  (cytosol)
   MetaNetX MNXR3981

4. 2-octaprenyl-6-hydroxyphenol methylase (OHPHM), EC 2.1.1.222, 2.1.1.64
   2-Octaprenyl-6-hydroxyphenol + S-Adenosyl-L-methionine => 2-Octaprenyl-6-methoxyphenol + S-Adenosyl-L-homocysteine + H+  (cytosol)
   MetaNetX MNXR3953

5. 2-octaprenyl-6-methoxyphenol hydroxylase (anaerobic) (OMPHHX3), EC 1.14.13.-
   2-Octaprenyl-6-methoxyphenol + 2 ATP + 3 H2O + NAD+ => 2-Octaprenyl-6-methoxy-1,4-benzoquinol + 2 ADP + 3 H+ + NADH + 2 phosphate  (cytosol)

6. 2-Octaprenyl-6-methoxy-benzoquinol methylase (OMBZLM), EC 2.1.1.201
   2-Octaprenyl-6-methoxy-1,4-benzoquinol + S-Adenosyl-L-methionine => 2-Octaprenyl-3-methyl-6-methoxy- 1,4-benzoquinol + S-Adenosyl-L-homocysteine + H+  (cytosol)
   MetaNetX MNXR69584

7. 2-Octaprenyl-3-methyl-6-methoxy-1,4-benzoquinol hydroxylase (anaerobic) (OMMBLHX3), EC 1.14.13.-
   2-Octaprenyl-3-methyl-6-methoxy- 1,4-benzoquinol + 2 ATP + 3 H2O + NAD+ => 2-Octaprenyl-3-methyl-5-hydroxy-6-methoxy-1,4-benzoquinol + 2 ADP + 3 H+ + NADH + 2 phosphate  (cytosol)
   MetaNetX MNXR69587

8. 3-Dimethylubiquinonol 3-methyltransferase (DMQMT), EC 2.1.1.64
   2-Octaprenyl-3-methyl-5-hydroxy-6-methoxy-1,4-benzoquinol + S-Adenosyl-L-methionine => S-Adenosyl-L-homocysteine + H+ + Ubiquinol-8  (cytosol)
   MetaNetX MNXR1632

9. S-adenosylmethione,2-demthylmenaquinone methyltransferase (menaquinone 7) (AMMQT72)
   S-Adenosyl-L-homocysteine + Menaquinol 7 + NADP+ => 2-Demethylmenaquinone 7 + S-Adenosyl-L-methionine + NADPH  (cytosol)
   MetaNetX MNXR93929

10. 1,4-dihydroxy-2-naphthoate polyprenyltransferase (DHNAOT7), EC 2.5.1.74
   2-Demethylmenaquinone 7 + CO2 + NADH + Diphosphate => 1,4-Dihydroxy-2-naphthoate + all-trans-Heptaprenyl diphosphate + NAD+  (cytosol)
   MetaNetX MNXR79883

11. 1,4-dihydroxy-2-naphthoate octaprenyltransferase (DHNAOT)
   1,4-Dihydroxy-2-naphthoate + all-trans-Octaprenyl diphosphate => 2-Demethylmenaquinone 8 + CO2 + H+ + Diphosphate  (cytosol)
   Genes: 585150.3.1548.peg

12. S-adenosylmethione:2-demthylmenaquinone methyltransferase (menaquinone 8) (AMMQT8r)
   2-Demethylmenaquinone 8 + S-Adenosyl-L-methionine <=> S-Adenosyl-L-homocysteine + H+ + Menaquinone 8  (cytosol)
   Genes: 585150.3.354.peg or 585150.3.1727.peg
   MetaNetX MNXR68360

13. 1,4-dihydroxy-2-naphthoate octaprenyltransferase (DHNAOT4), EC 2.5.1.74
   1,4-Dihydroxy-2-naphthoate + H+ + all-trans-Octaprenyl diphosphate => 2-Demethylmenaquinol 8 + CO2 + Diphosphate  (cytosol)
   MetaNetX MNXR55224

14. S-adenosylmethione:2-demthylmenaquinole methyltransferase (menaquinone 8) (AMMQLT8), EC 2.1.1.163
   2-Demethylmenaquinol 8 + S-Adenosyl-L-methionine => S-Adenosyl-L-homocysteine + H+ + Menaquinol 8  (cytosol)
   MetaNetX MNXR710

15. 2 succinyl 6 hydroxy 2 4 cyclohexadiene 1 carboxylate synthase (2S6HCC), EC 4.2.99.20, 2.2.1.9
   2-Oxoglutarate + H+ + Isochorismate <=> 2-Succinyl-6-hydroxy-2,4-cyclohexadiene-1-carboxylate + CO2 + Pyruvate  (cytosol)
   MetaNetX MNXR27537

16. O-succinylbenzoate-CoA synthase (SUCBZS), EC 4.2.1.-
   2-Succinyl-6-hydroxy-2,4-cyclohexadiene-1-carboxylate => H2O + o-Succinylbenzoate  (cytosol)
   Genes: 585150.3.2054.peg
   MetaNetX MNXR4945

17. o-succinylbenzoate-CoA ligase (SUCBZL), EC 6.2.1.26
   ATP + CoA + o-Succinylbenzoate => AMP + Diphosphate + O-Succinylbenzoyl-CoA  (cytosol)
   Genes: 585150.3.2055.peg
   MetaNetX MNXR4944

18. 1,4-dihydroxy-2-naphthoyl-CoA synthase (DHNAS)
   H+ + O-Succinylbenzoyl-CoA => 1,4-Dihydroxy-2-naphthoyl-CoA + H2O  (cytosol)
   Genes: SFAG_RS12935

19. 1,4-dihydroxy-2-naphthoyl-CoA hydrolase (NCOAH)
   1,4-Dihydroxy-2-naphthoyl-CoA + H2O => CoA + 1,4-Dihydroxy-2-naphthoate + H+  (cytosol)
   Genes: 585150.3.1440.peg

20. naphthoate synthase (NPHS), EC 4.1.3.36
   O-Succinylbenzoyl-CoA => CoA + 1,4-Dihydroxy-2-naphthoate  (cytosol)
   Genes: 585150.3.1552.peg
   MetaNetX MNXR3857

21. 4-hydroxybenzoate:pyruvate ligase, reversible (4HPL)
   4-hydroxybenzoate + Pyruvate <=> chorismate  (cytosol)

22. isochorismate synthase (ICHORS), EC 5.4.99.6
   chorismate <=> Isochorismate  (cytosol)
   Genes: 585150.3.1549.peg
   MetaNetX MNXR3070

23. 2-succinyl-5-enolpyruvyl-6-hydroxy-3-cyclohexene-1-carboxylic-acid synthase (SEPHCHS), EC 2.2.1.9
   2-Oxoglutarate + H+ + Isochorismate => 2-Succinyl-5-enolpyruvyl-6-hydroxy-3-cyclohexene-1-carboxylate + CO2  (cytosol)
   Genes: 585150.3.1550.peg
   MetaNetX MNXR57284

24. 2-succinyl-6-hydroxy-2,4-cyclohexadiene-1-carboxylate synthase (SHCHCS3), EC 4.2.99.20
   2-Succinyl-5-enolpyruvyl-6-hydroxy-3-cyclohexene-1-carboxylate => 2-Succinyl-6-hydroxy-2,4-cyclohexadiene-1-carboxylate + Pyruvate  (cytosol)
   Genes: 585150.3.1551.peg
   MetaNetX MNXR57288

Genes: 585150.3.354.peg, 585150.3.1727.peg, 585150.3.1548.peg, SFAG_RS12935, 585150.3.1549.peg, 585150.3.1440.peg, 585150.3.1552.peg, 585150.3.1550.peg, 585150.3.1551.peg, 585150.3.2055.peg, 585150.3.2054.peg